De Novo Triacylglycerol Biosynthesis TG(18:2(9Z,12Z)/22:0/22:2(13Z,16Z)) (SMP0024181, PW025056)

Organism: Homo sapiens
Category: Metabolic

Description
A triglyceride (TG, triacylglycerol, TAG, or triacylglyceride) is an ester derived from glycerol and three fatty acids. Triglycerides are the main constituents of body fat in humans and other animals, as well as vegetable fat. They are also present in the blood to enable the bidirectional transference of adipose fat and blood glucose from the liver, and are a major component of human skin oils. (Wikipedia) De novo biosynthesis of triglycerides is also known as the phosphatidic acid pathway, and it is mainly associated with the liver and adipose tissue. All membrane-localized enzymes are coloured dark green in the image. First, dihydroxyacetone phosphate (or glycerone phosphate) from glycolysis is used by the cytosolic enzyme glycerol-3-phosphate dehydrogenase [NAD(+)] to synthesize sn-glycerol 3-phosphate. Second, the mitochondrial outer membrane enzyme glycerol-3-phosphate acyltransferase esterifies an acyl-group to the sn-1 position of sn-glycerol 3-phosphate to form 1-acyl-sn-glycerol 3-phosphate (lysophosphatidic acid or LPA). The next three steps are localized to the endoplasmic reticulum membrane. The enzyme 1-acyl-sn-glycerol-3-phosphate acyltransferase converts LPA into phosphatidic acid (1,2-diacyl-sn-glycerol 3-phosphate) by esterifying an acyl-group to the sn-2 position of the glycerol backbone. Next, magnesium-dependent phosphatidate phosphatase catalyzes the conversion of phosphatidic acid into diacylglycerol. Last, the enzyme diacylglycerol O-acyltransferase synthesizes triacylglycerol from diacylglycerol and a fatty acyl-CoA.

Proteins
Glycerol-3-phosphate acyltransferase 1, mitochondrial (GPAM, Q9HCL2); Glycerol-3-phosphate dehydrogenase [NAD(+)], cytoplasmic (GPD1, P21695); 1-acyl-sn-glycerol-3-phosphate acyltransferase alpha (AGPAT1, Q99943); Diacylglycerol O-acyltransferase 1 (DGAT1, O75907); Phosphatidate phosphatase LPIN1 (LPIN1, Q14693)

Metabolites
Coenzyme A; DG(18:2(9Z,12Z)/22:0/0:0); Dihydroxyacetone phosphate; Docosadienoyl-CoA; Docosanoyl-CoA; Glycerol 3-phosphate; Hydrogen Ion; LPA(18:2(9Z,12Z)/0:0); Linoleoyl-CoA; NAD; NADH; PA(18:2(9Z,12Z)/22:0); Phosphate; TG(18:2(9Z,12Z)/22:0/22:2(13Z,16Z)); Water

Steps
1. NADH + Dihydroxyacetone phosphate + Hydrogen Ion => NAD + Glycerol 3-phosphate; catalyst: Glycerol-3-phosphate dehydrogenase [NAD(+)], cytoplasmic (GPD1)
2. Linoleoyl-CoA + Glycerol 3-phosphate => Coenzyme A + LPA(18:2(9Z,12Z)/0:0); catalyst: Glycerol-3-phosphate acyltransferase 1, mitochondrial (GPAM)
3. LPA(18:2(9Z,12Z)/0:0) + Docosanoyl-CoA => Coenzyme A + PA(18:2(9Z,12Z)/22:0); catalyst: 1-acyl-sn-glycerol-3-phosphate acyltransferase alpha (AGPAT1)
4. Water + PA(18:2(9Z,12Z)/22:0) => DG(18:2(9Z,12Z)/22:0/0:0) + Phosphate; catalyst: Phosphatidate phosphatase LPIN1 (LPIN1)
5. DG(18:2(9Z,12Z)/22:0/0:0) + Docosadienoyl-CoA => Coenzyme A + TG(18:2(9Z,12Z)/22:0/22:2(13Z,16Z)); catalyst: Diacylglycerol O-acyltransferase 1 (DGAT1)

Linked pathways
Glycolysis via Dihydroxyacetone phosphate

References
PMID 18238778, PMID 21873652, PMID 16214399, PMID 8944226, PMID 24549054, PMID 7772607, PMID 14702039, PMID 17974005